Sedimentibacter.8_gf (freiburgermsu/MSCommunity): Propanoate metabolism
Organism: an organism or community that the file does not name
7 reactions and 7 genes.
The model file names no subsystems; reactions are grouped by the subsystem or pathway that their identifiers have in BiGG, VMH, KEGG or MetaCyc, so a group may be only a fragment of its pathway.

1. glycerone-phosphate phosphate-lyase (methylglyoxal-forming) (rxn00748_c0), EC 4.2.3.3
   Glycerone-phosphate -> Phosphate + 2-Oxopropanal  (cytosol)
   Genes: fde5fbd4507f68a2eabc92fb449d9965_834

2. Acetoacetyl-CoA:acetate CoA-transferase (rxn00990_c0), EC 2.8.3.-, 2.8.3.8
   Acetate + Acetoacetyl-CoA -> Acetyl-CoA + Acetoacetate  (cytosol)
   Genes: fde5fbd4507f68a2eabc92fb449d9965_191 and fde5fbd4507f68a2eabc92fb449d9965_369

3. propanoyl-CoA:formate C-propanoyltransferase (rxn04794_c0), EC 2.3.1.-, 2.3.1.54
   Formate + Propionyl-CoA -> CoA + 2-Oxobutyrate  (cytosol)

4. 1-aminocyclopropane-1-carboxylate aminohydrolase (isomerizing) (rxn00738_c0), EC 3.5.99.7, 4.1.99.4-
   NH3 + 2-Oxobutyrate -> 1-Aminocyclopropane-1-carboxylate + H2O  (cytosol)

5. Propane-1,2-diol:NAD+ oxidoreductase (rxn01615_c0), EC 1.1.1.77
   NADH + H+ + L-Lactaldehyde -> NAD + 1,2-Propanediol  (cytosol)

6. Propane-1,2-diol hydro-lyase (rxn01709_c0), EC 4.2.1.28
   1,2-Propanediol -> H2O + Propanal  (cytosol)
   Genes: fde5fbd4507f68a2eabc92fb449d9965_638 or fde5fbd4507f68a2eabc92fb449d9965_1103 or fde5fbd4507f68a2eabc92fb449d9965_1126

7. Propane-1,3-diol:NAD+ 1-oxidoreductase (rxn01710_c0), EC 1.1.1.1, 1.1.1.202
   NADH + H+ + Propanal <-> NAD + Optal  (cytosol)
   Genes: fde5fbd4507f68a2eabc92fb449d9965_1051

Genes: fde5fbd4507f68a2eabc92fb449d9965_638, fde5fbd4507f68a2eabc92fb449d9965_1103, fde5fbd4507f68a2eabc92fb449d9965_1126, fde5fbd4507f68a2eabc92fb449d9965_834, fde5fbd4507f68a2eabc92fb449d9965_1051, fde5fbd4507f68a2eabc92fb449d9965_191, fde5fbd4507f68a2eabc92fb449d9965_369